Reactions with no subsystem in Lelliottia amnigena (part 1 of 3)
Subsystem of 61646.0 (lanl/friendlyNets), a genome-scale metabolic model of Lelliottia amnigena. It holds 402 reactions and 277 genes.

- 24 UDP-glucose + Palmitoyllipoteichoic acid (n=24), linked, unsubstituted ⇌ 24 UDP + Palmitoyllipoteichoic acid (n=24), linked, glucose substituted in the cytosol. palmitoyl-lipoteichoic acid synthesis (n=24), linked, glucose substituted (EC 2.4.1.52), encoded by QXZ21285.1.
- fa6 + ATP + CoA → AMP + fa6coa + PPi in the cytosol. FACOAL160(ISO) (EC 6.2.1.3), encoded by QXZ21499.1 or QXZ18064.1.
- Glycerol-3-phosphate + fa6coa → 1-isohexadecanoyl-sn-glycerol 3-phosphate + CoA in the cytosol. isohexadecanoyl-glycerol-3-phosphate O-acyltransferase (EC 2.3.1.15), encoded by QXZ19642.1.
- Myristoyl-ACP + CoA ⇌ Myristoyl-CoA + ACP in the cytosol. [Acyl-carrier-protein] acetyltransferase, encoded by QXZ21565.1 or QXZ18376.1.
- H2O + Myristoyl-CoA → CoA + H+ + Myristic acid in the cytosol. myristoyl-CoA hydrolase (EC 3.1.2.2), encoded by QXZ18961.1.
- 2-Acyl-sn-glycero-3-phosphoethanolamine tetradecanoyl + H2O ⇌ Myristic acid + H+ + Glycerophosphoethanolamine in the cytosol. Lysophospholipase L2 (2-acylglycerophosphoethanolamine, n-C14:0) (EC 3.1.1.5), encoded by QXZ20043.1.
- 1-Acyl-sn-glycero-3-phosphoethanolamine hexadec-9-enoyl + H2O ⇌ Glycerophosphoethanolamine + hexadecenoate + H+ in the cytosol. Lysophospholipase L1 (2-acylglycerophosphoethanolamine, n-C16:1) (periplasm) (EC 3.1.1.5), encoded by QXZ20043.1.
- 2-Acyl-sn-glycero-3-phosphoethanolamine dodecanoyl + H2O ⇌ H+ + Glycerophosphoethanolamine + ddca in the cytosol. Lysophospholipase L2 (2-acylglycerophosphoethanolamine, n-C12:0) (EC 3.1.1.5), encoded by QXZ20043.1.
- L-2-Lysophosphatidylethanolamine + H2O ⇌ H+ + Glycerophosphoethanolamine + octadecenoate in the cytosol. Lysophospholipase L1 (2-acylglycerophosphoethanolamine, n-C18:1) (periplasm) (EC 3.1.1.5), encoded by QXZ20043.1.
- 2-Acyl-sn-glycero-3-phosphoethanolamine (n-C16:0) + H2O ⇌ Palmitate + H+ + Glycerophosphoethanolamine in the cytosol. Lysophospholipase L2 (2-acylglycerophosphoethanolamine, n-C16:0) (EC 3.1.1.5), encoded by QXZ20043.1.
- 1-hexadecanoyl-sn-glycerol 3-phosphate + H2O ⇌ 2 H+ + Glycerol-3-phosphate + Palmitate in the cytosol. Lysophospholipase L1 (2-acylglycerophosphotidate, n-C16:0) (periplasm) (EC 3.1.1.5), encoded by QXZ20043.1.
- Glycerol-3-phosphate + CDP-1,2-diisopentadecanoylglycerol ⇌ Diisopentadecanoylphosphatidylglycerophosphate + CMP in the cytosol. isopentadecanoyl-CDPdiacylglycerol:sn-glycerol-3-phosphate 3-phosphatidyltransferase (EC 2.7.8.5), encoded by QXZ21377.1.
- H2O + Diisopentadecanoylphosphatidylglycerophosphate → Diisopentadecanoylphosphatidylglycerol + Phosphate + H+ in the cytosol. isopentadecanoyl-Phosphatidylglycerophosphate phosphohydrolase (EC 3.1.3.27), encoded by QXZ17712.1.
- fa4coa + Glycerol-3-phosphate → 1-anteisopentadecanoyl-sn-glycerol 3-phosphate + CoA in the cytosol. anteisopentadecanoyl-glycerol-3-phosphate O-acyltransferase (EC 2.3.1.15), encoded by QXZ19642.1.
- fa11coa + Glycerol-3-phosphate → 1-isoheptadecanoyl-sn-glycerol 3-phosphate + CoA in the cytosol. isoheptadecanoyl-glycerol-3-phosphate O-acyltransferase (EC 2.3.1.15), encoded by QXZ19642.1.
- 2-dodecanoyl-sn-glycerol 3-phosphate + H2O ⇌ ddca + 2 H+ + Glycerol-3-phosphate in the cytosol. Lysophospholipase L2 (2-acylglycerophosphotidate, n-C12:0) (EC 3.1.1.5), encoded by QXZ20043.1.
- 1-dodecanoyl-sn-glycerol 3-phosphate + H2O ⇌ H+ + Glycerol-3-phosphate + ddca in the cytosol. Lysophospholipase L1 (2-acylglycerophosphotidate, n-C12:0) (periplasm) (EC 3.1.1.5), encoded by QXZ20043.1.
- 2-octadec-11-enoyl-sn-glycerol 3-phosphate + H2O ⇌ 2 H+ + Glycerol-3-phosphate + octadecenoate in the cytosol. Lysophospholipase L2 (2-acylglycerophosphotidate, n-C18:1) (EC 3.1.1.5), encoded by QXZ20043.1.
- 1-octadec-11-enoyl-sn-glycerol 3-phosphate + H2O ⇌ 2 H+ + Glycerol-3-phosphate + octadecenoate in the cytosol. Lysophospholipase L1 (2-acylglycerophosphotidate, n-C18:1) (periplasm) (EC 3.1.1.5), encoded by QXZ20043.1.
- Glycerol-3-phosphate + CDP-1,2-dianteisopentadecanoylglycerol ⇌ Dianteisopentadecanoylphosphatidylglycerophosphate + CMP in the cytosol. anteisopentadecanoyl-CDPdiacylglycerol:sn-glycerol-3-phosphate 3-phosphatidyltransferase (EC 2.7.8.5), encoded by QXZ21377.1.
- H2O + Dianteisopentadecanoylphosphatidylglycerophosphate → Dianteisopentadecanoylphosphatidylglycerol + Phosphate + H+ in the cytosol. anteisopentadecanoyl-Phosphatidylglycerophosphate phosphohydrolase (EC 3.1.3.27), encoded by QXZ17712.1.
- Octadecanoyl-ACP + H+ + Glycerol-3-phosphate → 1-octadecanoyl-sn-glycerol 3-phosphate + ACP in the cytosol. glycerol-3-phosphate acyltransferase (C18:0) (EC 2.3.1.15), encoded by QXZ19642.1.
- Octodecanoyl-ACP + CoA + H+ ⇌ strcoa + ACP in the cytosol. stearyl-ACP:[acyl-carrier-protein] transferase (EC 2.3.1.3), encoded by QXZ21565.1 or QXZ18376.1.
- ATP + ACP + hexadecenoate → Hexadecenoyl-ACP + PPi + AMP + 2 H+ in the cytosol. acyl-[acyl-carrier-protein] synthetase  (n-C16:1) (EC 6.2.1.20), encoded by QXZ20683.1 or QXZ18374.1 or QXZ20683.1.
- 2 H+ + Glycerol-3-phosphate + Hexadecenoyl-ACP → 1-hexadec-9-enoyl-sn-glycerol 3-phosphate + ACP in the cytosol. glycerol-3-phosphate acyltransferase (C16:1) (EC 2.3.1.15), encoded by QXZ19642.1.
- ATP + Palmitate + ACP → Palmitoyl-ACP + PPi + AMP + 2 H+ in the cytosol. palmitate-[acyl-carrier-protein] ligase (EC 6.2.1.20), encoded by QXZ20683.1 or QXZ20683.1.
- 2 H+ + Glycerol-3-phosphate + Palmitoyl-ACP → ACP + 1-hexadecanoyl-sn-glycerol 3-phosphate in the cytosol. glycerol-3-phosphate acyltransferase (C16:0) (EC 2.3.1.15), encoded by QXZ19642.1 or QXZ18374.1.
- octanoate + ATP + ACP → Octanoyl-ACP + PPi + AMP + H+ in the cytosol. acyl-[acyl-carrier-protein] synthetase  (n-C8:0) (EC 6.2.1.20, 6.2.1.47), encoded by QXZ20683.1 or QXZ20683.1.
- ATP + ddca + ACP → PPi + AMP + H+ + Dodecanoyl-ACP in the cytosol. laurate-[acyl-carrier-protein] ligase (EC 6.2.1.20), encoded by QXZ18374.1 or QXZ20683.1 or QXZ20683.1.
- Glycerol-3-phosphate + Dodecanoyl-ACP → ACP + 1-dodecanoyl-sn-glycerol 3-phosphate in the cytosol. glycerol-3-phosphate acyltransferase (C12:0) (EC 2.3.1.15), encoded by QXZ19642.1 or QXZ18374.1.
- ATP + ACP + tetradecenoate → PPi + AMP + 2 H+ + Tetradecenoyl-ACP in the cytosol. acyl-[acyl-carrier-protein] synthetase  (n-C14:1) (EC 6.2.1.20), encoded by QXZ18374.1.
- Tetradecenoyl-ACP + 2 H+ + Glycerol-3-phosphate → ACP + 1-tetradec-7-enoyl-sn-glycerol 3-phosphate in the cytosol. glycerol-3-phosphate acyltransferase (C14:1) (EC 2.3.1.15), encoded by QXZ19642.1 or QXZ18374.1.
- 0.0250106 core oligosaccharide lipid A + 0.0311453 Stearoylcardiolipin (B. subtilis) + 0.00280616 Calomide + 0.00280616 Tetrahydrofolate + 0.00280616 Ubiquinone-8 + 0.00280616 Heme + 0.00280616 Fe2+ + 0.0250106 Peptidoglycan polymer (n subunits) + 0.00280616 Menaquinone 8 + 0.00280616 Riboflavin + 0.00280616 NAD + 0.00280616 Siroheme + 40.1102 ATP + 0.219088 L-Glutamate + 0.0908319 UTP + 0.00280616 FMN + 0.00280616 Spermidine + 0.00280616 CoA + 0.0311453 phosphatidylethanolamine dioctadecanoyl + 0.0311453 Phosphatidylglycerol dioctadecanoyl + 0.00280616 Sulfate + 0.427934 L-Alanine + DNA replication + 0.00280616 Mn2+ + 0.00280616 Zn2+ + 0.211073 L-Threonine + 0.00280616 10-Formyltetrahydrofolate + 0.00280616 Pyridoxal phosphate + 0.00280616 BIOT + 0.00280616 ACP + 0.246697 L-Arginine + 0.00280616 S-Adenosyl-L-methionine + 0.0157642 TTP + Protein biosynthesis + 0.135407 GTP + 0.375389 L-Leucine + 0.00280616 GSH + 0.00280616 Co2+ + 0.00280616 Cu2+ + 0.200831 L-Aspartate + 0.184355 L-Proline + 0.0841036 CTP + 0.00280616 2-Demethylmenaquinone 8 + 0.241799 L-Isoleucine + 0.219088 L-Glutamine + 0.00280616 NADP + 0.00280616 5-Methyltetrahydrofolate + 0.00280616 Ca2+ + 0.50987 Glycine + 0.154519 L-Phenylalanine + RNA transcription + 0.00280616 Putrescine + 0.0162769 dCTP + 0.200831 L-Asparagine + 0.127801 L-Methionine + 0.00280616 UDP-N-acetylglucosamine + 0.0157642 dATP + 0.00280616 Cl- + 0.352233 L-Valine + 0.0250106 Bactoprenyl diphosphate + 0.120677 L-Tyrosine + 0.0472019 L-Tryptophan + 0.0162769 dGTP + 0.00280616 fe3 + 0.0761465 L-Cysteine + 0.00280616 TPP + 0.0792636 L-Histidine + 35.5403 H2O + 0.00280616 FAD + 0.179456 L-Serine + 0.00280616 K+ + 0.285438 L-Lysine + 0.00280616 Mg → Biomass + 0.00280616 Dimethylbenzimidazole + 0.00280616 apo-ACP + 40 ADP + 40 H+ + 0.4846 PPi + 39.9972 Phosphate + 0.0250106 Peptidoglycan polymer (n-1 subunits) + 0.00280616 Cobinamide in the cytosol. biomass, no gene assigned.
- Peptidoglycan polymer (n-1 subunits) + Undecaprenyl-diphospho-N-acetylmuramoyl--N-acetylglucosamine-L-ala-D-glu-meso-2-6-diaminopimeloyl-D-ala-D-ala ⇌ Bactoprenyl diphosphate + Peptidoglycan polymer (n subunits) in the cytosol. Peptidoglycan subunit synthesis, encoded by QXZ19207.1 or QXZ20200.1.
- 1-tetradec-7-enoyl-sn-glycerol 3-phosphate + H2O → 2 H+ + Glycerol-3-phosphate + tetradecenoate in the cytosol. Lysophospholipase L1 (2-acylglycerophosphotidate, n-C14:1) (periplasm) (EC 3.1.1.5), encoded by QXZ20043.1.
- CDP-1,2-dihexadecanoylglycerol + Glycerol-3-phosphate ⇌ Phosphatidylglycerophosphate dihexadecanoyl + CMP in the cytosol. Phosphatidylglycerol synthase (n-C16:0) (EC 2.7.8.5), encoded by QXZ21377.1.
- H2O + Phosphatidylglycerophosphate dihexadecanoyl → Phosphate + H+ + Phosphatidylglycerol dihexadecanoyl in the cytosol. phosphatidylglycerol phosphate phosphatase (n-C16:0) (EC 3.1.3.27), encoded by QXZ17712.1.
- Phosphatidylglycerol dihexadecanoyl + applipoprotein ⇌ 2-Acyl-sn-glycero-3-phosphoglycerol hexadecanoyl + H+ + Lipoprotein in the cytosol. apolipoprotein N-acyltransferase (phosphatidylglycerol, periplasm), encoded by QXZ18759.1.
- applipoprotein + phosphatidylethanolamine dihexadecanoyl ⇌ Lipoprotein + H+ + 2-Acyl-sn-glycero-3-phosphoethanolamine (n-C16:0) in the cytosol. apolipoprotein N-acyltransferase (phosphatidylethanolamine, periplasm), encoded by QXZ18759.1.
- ATP + Palmitate + 2-Acyl-sn-glycero-3-phosphoethanolamine (n-C16:0) → PPi + AMP + H+ + phosphatidylethanolamine dihexadecanoyl in the cytosol. 2-acyl-glycerophospho-ethanolamine acyltransferase (n-C16:0) (EC 2.3.1.40), encoded by QXZ20683.1 or QXZ20683.1.
- ATP + Palmitate + 2-Acyl-sn-glycero-3-phosphoglycerol hexadecanoyl → PPi + AMP + H+ + Phosphatidylglycerol dihexadecanoyl in the cytosol. 2-acyl-glycerophospho-glycerol acyltransferase (n-C16:0) (EC 2.3.1.40), encoded by QXZ20683.1 or QXZ20683.1.
- H2O + 2-Acyl-sn-glycero-3-phosphoglycerol hexadecanoyl ⇌ H+ + Palmitate + Glycerophosphoglycerol in the cytosol. Lysophospholipase L2 (2-acylglycerophosphoglycerol, n-C16:0) (EC 3.1.1.5), encoded by QXZ20043.1.
- 2-hexadecanoyl-sn-glycerol 3-phosphate + H2O ⇌ 2 H+ + Glycerol-3-phosphate + Palmitate in the cytosol. Lysophospholipase L2 (2-acylglycerophosphotidate, n-C16:0) (EC 3.1.1.5), encoded by QXZ20043.1.
- Glycerol-3-phosphate + CDP-1,2-dioctadec-11-enoylglycerol ⇌ Phosphatidylglycerophosphate dioctadec-11-enoyl + CMP in the cytosol. Phosphatidylglycerol synthase (n-C18:1) (EC 2.7.8.5), encoded by QXZ21377.1.
- H2O + Phosphatidylglycerophosphate dioctadec-11-enoyl → Phosphate + H+ + Phosphatidylglycerol dioctadec-11-enoyl in the cytosol. phosphatidylglycerol phosphate phosphatase (n-C18:1) (EC 3.1.3.27), encoded by QXZ17712.1.
- 2-octadecanoyl-sn-glycerol 3-phosphate + H2O ⇌ 2 H+ + Glycerol-3-phosphate + ocdca in the cytosol. Lysophospholipase L2 (2-acylglycerophosphotidate, n-C18:0) (EC 3.1.1.5), encoded by QXZ20043.1.
- fa3coa + Glycerol-3-phosphate → 1-isopentadecanoyl-sn-glycerol 3-phosphate + CoA in the cytosol. isopentadecanoyl-glycerol-3-phosphate O-acyltransferase (EC 2.3.1.15), encoded by QXZ19642.1.
- H2O + 1-octadecanoyl-sn-glycerol 3-phosphate ⇌ H+ + Glycerol-3-phosphate + ocdca in the cytosol. Lysophospholipase L1 (2-acylglycerophosphotidate, n-C18:0) (periplasm) (EC 3.1.1.5), encoded by QXZ20043.1.
- Glycerol-3-phosphate + CDP-1,2-diisohexadecanoylglycerol ⇌ CMP + Diisohexadecanoylphosphatidylglycerophosphate in the cytosol. isohexadecanoyl-CDPdiacylglycerol:sn-glycerol-3-phosphate 3-phosphatidyltransferase (EC 2.7.8.5), encoded by QXZ21377.1.
- Diisohexadecanoylphosphatidylglycerophosphate + H2O → Diisohexadecanoylphosphatidylglycerol + Phosphate + H+ in the cytosol. isohexadecanoyl-Phosphatidylglycerophosphate phosphohydrolase (EC 3.1.3.27), encoded by QXZ17712.1.
- 2-hexadec-9-enoyl-sn-glycerol 3-phosphate + H2O ⇌ 2 H+ + Glycerol-3-phosphate + hexadecenoate in the cytosol. Lysophospholipase L2 (2-acylglycerophosphotidate, n-C16:1) (EC 3.1.1.5), encoded by QXZ20043.1.
- Glycerol-3-phosphate + Menaquinone 8 → Glycerone-phosphate + Menaquinol 8 in the cytosol. glycerol-3-phosphate dehydrogenase (menaquinone-8) (EC 1.1.99.5), encoded by (QXZ21106.1 and QXZ21105.1) or QXZ20172.1.
- H2O + Glycerone-phosphate → Phosphate + Glycerone in the cytosol. Glycerone phosphate phosphohydrolase (alkaline optimum) (EC 3.1.3.1, 3.1.3.2), encoded by QXZ19027.1.
- Fumarate + Menaquinol 8 ⇌ Succinate + Menaquinone 8 in the cytosol. fumarate reductase (EC 1.3.99.1), encoded by QXZ19536.1 and QXZ18720.1 and QXZ21688.1 and QXZ21729.1.
- ProtoporphyrinogenIX + 3 Fumarate ⇌ Protoporphyrin + 3 Succinate in the cytosol. protoporphyrinogen oxidase (anaerobic) (EC 1.3.3.4), encoded by QXZ20067.1.
- Fumarate + 2-Demethylmenaquinol 8 ⇌ Succinate + 2-Demethylmenaquinone 8 in the cytosol. fumarate reductase (EC 1.3.99.1), encoded by QXZ19536.1 and QXZ18720.1 and QXZ21688.1 and QXZ21729.1.
- Succinate + H+ + Cystathionine ⇌ L-Cysteine + O-Succinyl-L-homoserine in the cytosol. O-Succinyl-L-homoserine succinate-lyase (adding cysteine) (EC 2.5.1.48), encoded by QXZ19980.1.
- Gly-Cys + H2O ⇌ Glycine + L-Cysteine in the cytosol. Gly-Cys aminopeptidase (EC 3.4.11.2), encoded by QXZ18624.1 or QXZ20932.1 or QXZ18512.1 or QXZ18471.1 or QXZ19190.1 or QXZ20962.1 or QXZ20352.1 or QXZ18624.1.
- gly-asp-L + H2O ⇌ L-Aspartate + Glycine in the cytosol. aminopeptidase (EC 3.4.13.18), encoded by QXZ18624.1 or QXZ20932.1 or QXZ18512.1 or QXZ18471.1 or QXZ19190.1 or QXZ20962.1 or QXZ20352.1 or QXZ18624.1.
- Gly-Phe + H2O ⇌ L-Phenylalanine + Glycine in the cytosol. Gly-Phe aminopeptidase (EC 3.4.11.2), encoded by QXZ18624.1 or QXZ20932.1 or QXZ18512.1 or QXZ18471.1 or QXZ19190.1 or QXZ20962.1 or QXZ20352.1 or QXZ18624.1.
- L-alanylglycine + H2O ⇌ L-Alanine + Glycine in the cytosol. aminopeptidase (EC 3.4.13.18), encoded by QXZ18624.1 or QXZ20932.1 or QXZ18512.1 or QXZ18471.1 or QXZ19190.1 or QXZ20962.1 or QXZ20352.1 or QXZ18624.1.
- Gly-Tyr + H2O ⇌ L-Tyrosine + Glycine in the cytosol. Gly-Try aminopeptidase (EC 3.4.11.2), encoded by QXZ18624.1 or QXZ20932.1 or QXZ18512.1 or QXZ18471.1 or QXZ19190.1 or QXZ20962.1 or QXZ20352.1 or QXZ18624.1.
- Gly-Gln + H2O ⇌ Glycine + L-Glutamine in the cytosol. aminopeptidase (EC 3.4.13.18), encoded by QXZ18624.1 or QXZ20932.1 or QXZ18512.1 or QXZ18471.1 or QXZ19190.1 or QXZ20962.1 or QXZ20352.1 or QXZ18624.1.
- gly-glu-L + H2O ⇌ L-Glutamate + Glycine in the cytosol. methionyl aminopeptidase, encoded by QXZ18624.1 or QXZ20932.1 or QXZ18512.1 or QXZ18471.1 or QXZ19190.1 or QXZ20962.1 or QXZ20352.1 or QXZ18624.1.
- 10-Formyltetrahydrofolate + ATP + L-Glutamate → 10-Formyl-THF-L-glutamate + ADP + Phosphate + H+ in the cytosol. 10-Formyltetrahydrofolate:L-glutamate ligase (ADP-forming) (EC 6.3.2.12, 6.3.2.17), encoded by QXZ21047.1 and QXZ21047.1.
- ala-L-glu-L + H2O ⇌ L-Glutamate + L-Alanine in the cytosol. methionyl aminopeptidase, encoded by QXZ18624.1 or QXZ20932.1 or QXZ18512.1 or QXZ18471.1 or QXZ19190.1 or QXZ20962.1 or QXZ20352.1 or QXZ18624.1.
- L-Glutamate + H+ + L-3-Cyanoalanine → gamma-Glutamyl-3-aminopropiononitrile + H2O + CO2 in the cytosol. gamma-glutamyltranspeptidase family protein (EC 2.3.2.2), encoded by QXZ20158.1 or QXZ21706.1.
- ala-L-Thr-L + H2O ⇌ L-Alanine + L-Threonine in the cytosol. methionyl aminopeptidase, encoded by QXZ18624.1 or QXZ20932.1 or QXZ18512.1 or QXZ18471.1 or QXZ19190.1 or QXZ20962.1 or QXZ20352.1 or QXZ18624.1.
- Ala-Gln + H2O ⇌ L-Alanine + L-Glutamine in the cytosol. aminopeptidase (EC 3.4.13.18), encoded by QXZ18624.1 or QXZ20932.1 or QXZ18512.1 or QXZ18471.1 or QXZ19190.1 or QXZ20962.1 or QXZ20352.1 or QXZ18624.1.
- ala-L-asp-L + H2O ⇌ L-Alanine + L-Aspartate in the cytosol. aminopeptidase (EC 3.4.13.18), encoded by QXZ18624.1 or QXZ20932.1 or QXZ18512.1 or QXZ18471.1 or QXZ19190.1 or QXZ20962.1 or QXZ20352.1 or QXZ18624.1.
- Ala-His + H2O ⇌ L-Alanine + L-Histidine in the cytosol. aminopeptidase (EC 3.4.13.18), encoded by QXZ18624.1 or QXZ20932.1 or QXZ18512.1 or QXZ18471.1 or QXZ19190.1 or QXZ20962.1 or QXZ20352.1 or QXZ18624.1.
- met-L-ala-L + H2O + H+ ⇌ L-Alanine + L-Methionine in the cytosol. methionyl aminopeptidase, encoded by QXZ18624.1 or QXZ20932.1 or QXZ18512.1 or QXZ18471.1 or QXZ19190.1 or QXZ20962.1 or QXZ20352.1 or QXZ18624.1.
- ATP + L-Alanine + UDP-MurNAc → H2O + ADP + Phosphate + UDP-N-acetylmuramoyl-L-alanine in the cytosol. UDP-N-acetylmuramate-alanine ligase, no gene assigned.
- L-Methionine Sulfoxide + trdrd ⇌ H2O + L-Methionine + trdox in the cytosol. L-methionine-S-oxide reductase (EC 1.8.4.5), encoded by QXZ19705.1.
- H2O + L-Methionine + trdox ⇌ L-Methionine (R)-S-oxide + trdrd in the cytosol. L-methionine:thioredoxin-disulfide S-oxidoreductase [L-methionine (R)-S-oxide-forming] (EC 1.8.4.14), encoded by QXZ21472.1.
- H2S2O3 + O-Acetyl-L-serine + trdrd → Acetate + Sulfite + H+ + L-Cysteine + trdox in the cytosol. O3-acetyl-L-serine:thiosulfate 2-amino-2-carboxyethyltransferase (reducing, L-cysteine-forming) (EC 2.5.1.47, 2.5.1.49), encoded by QXZ21003.1.
- Citrate ⇌ Acetate + Oxaloacetate in the cytosol. citrate oxaloacetate-lyase (forming acetate from the pro-S carboxymethyl group of citrate) (EC 4.1.3.6), encoded by QXZ20595.1 or QXZ20596.1 or QXZ20594.1.
- 3-phosphoadenylylsulfate + glutaredoxin (reduced) ⇌ Adenosine 3-5-bisphosphate + H+ + Sulfite + glutaredoxin (oxidized) in the cytosol. phosphoadenylyl-sulfate reductase (glutaredoxin) (EC 1.8.4.8), encoded by QXZ18405.1 or QXZ19753.1 or QXZ18593.1.
- Adenosine 3-5-bisphosphate + H2O → Phosphate + AMP in the cytosol. Adenosine 3',5'-bisphosphate 3'-phosphohydrolase (EC 3.1.3.7), encoded by QXZ19489.1.
- glutaredoxin (reduced) + ADP ⇌ dADP + glutaredoxin (oxidized) + H2O in the cytosol. ribonucleoside-diphosphate reductase (ADP) (glutaredoxin), encoded by QXZ18405.1 or QXZ18593.1.
- H+ + dATP + GMP ⇌ GDP + dADP in the cytosol. guanylate kinase (GMP:dATP), encoded by QXZ19785.1.
- CDP + glutaredoxin (reduced) ⇌ H2O + dCDP + glutaredoxin (oxidized) in the cytosol. ribonucleoside-diphosphate reductase (CDP) (glutaredoxin), encoded by QXZ18405.1 or QXZ18593.1.
- UDP + glutaredoxin (reduced) ⇌ H2O + dUDP + glutaredoxin (oxidized) in the cytosol. ribonucleoside-diphosphate reductase (UDP) (glutaredoxin), encoded by QXZ18405.1 or QXZ19753.1 or QXZ18593.1.
- GDP + glutaredoxin (reduced) ⇌ H2O + dGDP + glutaredoxin (oxidized) in the cytosol. ribonucleoside-diphosphate reductase (GDP) (glutaredoxin), encoded by QXZ19753.1.
- Peptide-L-methionine + H2O + trdox ⇌ Peptide-L-methionine (R)-S-oxide + trdrd in the cytosol. peptide-methionine:thioredoxin-disulfide S-oxidoreductase (EC 1.8.4.12), encoded by QXZ18243.1.
- APS + trdrd → AMP + H+ + Sulfite + trdox in the cytosol. AMP,sulfite:thioredoxin-disulfide oxidoreductase(adenosine-5'-phosphosulfate-forming) (EC 1.8.4.10), encoded by QXZ20735.1.
- H2O2 + trdrd → 2 H2O + trdox in the cytosol. hydrogen peroxide reductase (thioredoxin) (EC 1.11.1.-), encoded by QXZ20969.1.
- Gly-Met + H2O ⇌ Glycine + L-Methionine in the cytosol. aminopeptidase (EC 3.4.13.18), encoded by QXZ18624.1 or QXZ20932.1 or QXZ18512.1 or QXZ18471.1 or QXZ19190.1 or QXZ20962.1 or QXZ20352.1 or QXZ18624.1.
- Gly-Leu + H2O ⇌ Glycine + L-Leucine in the cytosol. Gly-Leu aminopeptidase (EC 3.4.11.2), encoded by QXZ18624.1 or QXZ20932.1 or QXZ18512.1 or QXZ18471.1 or QXZ19190.1 or QXZ20962.1 or QXZ20352.1 or QXZ18624.1.
- gly-asn-L + H2O ⇌ Glycine + L-Asparagine in the cytosol. methionyl aminopeptidase, encoded by QXZ18624.1 or QXZ20932.1 or QXZ18512.1 or QXZ18471.1 or QXZ19190.1 or QXZ20962.1 or QXZ20352.1 or QXZ18624.1.
- 2-Demethylmenaquinone 8 + NADH + H+ → NAD + 2-Demethylmenaquinol 8 in the cytosol. quinone reductase (EC 1.6.5.2, 1.6.5.3), encoded by QXZ18362.1.
- (CH3)3NO + H+ + 2-Demethylmenaquinol 8 ⇌ (CH3)3N + H2O + 2-Demethylmenaquinone 8 in the cytosol. Trimethylamine N-oxide reductase (demethylmenaquinol 8), encoded by QXZ18545.1 or QXZ18543.1 or QXZ18544.1.
- DMSO + 2-Demethylmenaquinol 8 ⇌ H2O + Methyl sulfide + 2-Demethylmenaquinone 8 in the cytosol. Dimethyl sulfoxide reductase (Demethylmenaquinol 8), encoded by QXZ18545.1 or QXZ18543.1 or QXZ18544.1.
- DMSO + Menaquinol 8 ⇌ Methyl sulfide + H2O + Menaquinone 8 in the cytosol. Dimethyl sulfoxide reductase (Menaquinol 8), encoded by QXZ18545.1 or QXZ18543.1 or QXZ18544.1.
- Menaquinone 8 + NADH + H+ → Menaquinol 8 + NAD in the cytosol. NADH dehydrogenase (menaquinone-8 & 0 protons) (EC 1.6.5.3), encoded by QXZ18362.1.
- S-Dihydroorotate + Menaquinone 8 → Orotate + Menaquinol 8 in the cytosol. dihydroorotic acid (menaquinone-8) (EC 1.3.3.1), encoded by QXZ18506.1.
- L-Malate + Menaquinone 8 → Oxaloacetate + Menaquinol 8 in the cytosol. Malate dehydrogenase (menaquinone 8 as acceptor) (EC 1.1.99.16), encoded by QXZ21607.1.
- L-Lactate + Menaquinone 8 → Pyruvate + Menaquinol 8 in the cytosol. L-Lactate dehydrogenase (menaquinone) (EC 1.1.2.3), encoded by QXZ17908.1 or QXZ19748.1.
- UTP + Pyruvate → UDP + Phosphoenolpyruvate + H+ in the cytosol. UTP:pyruvate 2-O-phosphotransferase (EC 2.7.1.40), encoded by QXZ21451.1 or QXZ18139.1.
- Reducedferredoxin + CO2 + Acetyl-CoA + H+ ⇌ Oxidizedferredoxin + CoA + Pyruvate in the cytosol. pyruvate ferredoxin oxidoreductase (EC 1.2.7.1), encoded by QXZ17764.1.
- Pyruvate + CTP → Phosphoenolpyruvate + H+ + CDP in the cytosol. CTP:pyruvate 2-O-phosphotransferase (EC 2.7.1.40), encoded by QXZ21451.1 or QXZ18139.1.
- NADP + H+ + Reducedferredoxin ⇌ NADPH + Oxidizedferredoxin in the cytosol. Ferredoxin:NADP+ oxidoreductase (EC 1.18.1.2), encoded by QXZ19967.1.
- NADPH + 2 Oxidizedferredoxin → NADP + H+ + 2 Reducedferredoxin in the cytosol. Ferredoxin:NADP+ oxidoreductase (EC 1.18.1.2), encoded by QXZ19967.1.
- Glycerol-3-phosphate + CDP-1,2-dioctadecanoylglycerol ⇌ CMP + Phosphatidylglycerophosphate dioctadecanoyl in the cytosol. Phosphatidylglycerol synthase (n-C18:0) (EC 2.7.8.5), encoded by QXZ21377.1.
- Phosphatidylglycerophosphate dioctadecanoyl + H2O → Phosphate + H+ + Phosphatidylglycerol dioctadecanoyl in the cytosol. phosphatidylglycerol phosphate phosphatase (n-C18:0) (EC 3.1.3.27), encoded by QXZ17712.1.
- 2 Phosphatidylglycerol dioctadecanoyl → Glycerol + Stearoylcardiolipin (B. subtilis) in the cytosol. stearoyl-cardiolipin synthase, no gene assigned.
- Glycerol-3-phosphate + Myristoyl-ACP → ACP + 1-tetradecanoyl-sn-glycerol 3-phosphate in the cytosol. glycerol-3-phosphate acyltransferase (C14:0) (EC 2.3.1.15), encoded by QXZ19642.1.
- 1-tetradecanoyl-sn-glycerol 3-phosphate + H+ + Myristoyl-ACP → 1,2-ditetradecanoyl-sn-glycerol 3-phosphate + ACP in the cytosol. 1-tetradecanoyl-sn-glycerol 3-phosphate O-acyltransferase (n-C14:0) (EC 2.3.1.51), encoded by QXZ20538.1.
- CTP + 1,2-ditetradecanoyl-sn-glycerol 3-phosphate → PPi + H+ + CDP-1,2-ditetradecanoylglycerol in the cytosol. CDP-diacylglycerol synthetase (n-C14:0) (EC 2.7.7.41), encoded by QXZ19183.1.
- CDP-1,2-ditetradecanoylglycerol + L-Serine → phosphatidylserine ditetradecanoyl + CMP + 2 H+ in the cytosol. Phosphatidylserine syntase (n-C14:0) (EC 2.7.8.8), encoded by QXZ20883.1.
- 2 H+ + phosphatidylserine ditetradecanoyl → phosphatidylethanolamine ditetradecanoyl + CO2 in the cytosol. Phosphatidylserine decarboxylase (n-C14:0) (EC 4.1.1.65), encoded by QXZ19532.1.
- H2O + CDP-1,2-ditetradecanoylglycerol → CMP + H+ + 1,2-ditetradecanoyl-sn-glycerol 3-phosphate in the cytosol. CDP-Diacylglycerol pyrophostatase (n-C14:0) (EC 3.6.1.26), encoded by QXZ19962.1.
- Glycerol-3-phosphate + CDP-1,2-ditetradecanoylglycerol ⇌ CMP + Phosphatidylglycerophosphate ditetradecanoyl in the cytosol. Phosphatidylglycerol synthase (n-C14:0) (EC 2.7.8.5), encoded by QXZ21377.1.
- Phosphatidylglycerophosphate ditetradecanoyl + H2O → Phosphatidylglycerol ditetradecanoyl + Phosphate + H+ in the cytosol. phosphatidylglycerol phosphate phosphatase (n-C14:0) (EC 3.1.3.27), encoded by QXZ17712.1.
- H2O + 1-tetradecanoyl-sn-glycerol 3-phosphate ⇌ H+ + Glycerol-3-phosphate + Myristic acid in the cytosol. Lysophospholipase L1 (2-acylglycerophosphotidate, n-C14:0) (periplasm) (EC 3.1.1.5), encoded by QXZ20043.1.
- fa1coa + Glycerol-3-phosphate → 1-isotetradecanoyl-sn-glycerol 3-phosphate + CoA in the cytosol. isotetradecanoyl-glycerol-3-phosphate O-acyltransferase (EC 2.3.1.15), encoded by QXZ19642.1.
- Glycerol-3-phosphate + Myristoyl-CoA → CoA + 1-tetradecanoyl-sn-glycerol 3-phosphate in the cytosol. myristoyl-glycerol-3-phosphate O-acyltransferase (EC 2.3.1.15), encoded by QXZ19642.1.
- 2 H+ + Glycerol-3-phosphate + Octadecenoyl-ACP → ACP + 1-octadec-11-enoyl-sn-glycerol 3-phosphate in the cytosol. glycerol-3-phosphate acyltransferase (C18:1) (EC 2.3.1.15), encoded by QXZ19642.1.
- Octadecenoyl-ACP + H+ + 1-octadec-11-enoyl-sn-glycerol 3-phosphate → ACP + 1,2-dioctadec-11-enoyl-sn-glycerol 3-phosphate in the cytosol. 1-octadec-7-enoyl-sn-glycerol 3-phosphate O-acyltransferase (n-C18:1) (EC 2.3.1.51), encoded by QXZ20538.1.
- 1,2-Diacyl-sn-glycerol dioctadec-11-enoyl + ATP ⇌ ADP + 1,2-dioctadec-11-enoyl-sn-glycerol 3-phosphate in the cytosol. diacylglycerol kinase (n-C18:1) (EC 2.7.1.107), encoded by QXZ19641.1.
- CTP + 1,2-dioctadec-11-enoyl-sn-glycerol 3-phosphate → PPi + H+ + CDP-1,2-dioctadec-11-enoylglycerol in the cytosol. CDP-diacylglycerol synthetase (n-C18:1) (EC 2.7.7.41), encoded by QXZ19183.1.
- CDP-1,2-dioctadec-11-enoylglycerol + H2O → 1,2-dioctadec-11-enoyl-sn-glycerol 3-phosphate + CMP + H+ in the cytosol. CDP-Diacylglycerol pyrophostatase (n-C18:1) (EC 3.6.1.26), encoded by QXZ19962.1.
- L-Serine + CDP-1,2-dioctadec-11-enoylglycerol → phosphatidylserine dioctadec-11-enoyl + CMP + 2 H+ in the cytosol. Phosphatidylserine syntase (n-C18:1) (EC 2.7.8.8), encoded by QXZ20883.1.
- 2 H+ + phosphatidylserine dioctadec-11-enoyl → CO2 + phosphatidylethanolamine dioctadec-11-enoyl in the cytosol. Phosphatidylserine decarboxylase (n-C18:1) (EC 4.1.1.65), encoded by QXZ19532.1.
- Glycerol-3-phosphate + CDP-1,2-ditetradec-7-enoylglycerol ⇌ CMP + Phosphatidylglycerophosphate ditetradec-7-enoyl in the cytosol. Phosphatidylglycerol synthase (n-C14:1) (EC 2.7.8.5), encoded by QXZ21377.1.
- Phosphatidylglycerophosphate ditetradec-7-enoyl + H2O → Phosphatidylglycerol ditetradec-7-enoyl + Phosphate + H+ in the cytosol. phosphatidylglycerol phosphate phosphatase (n-C14:1) (EC 3.1.3.27), encoded by QXZ17712.1.
- 2-tetradecanoyl-sn-glycerol 3-phosphate + H2O ⇌ 2 H+ + Glycerol-3-phosphate + Myristic acid in the cytosol. Lysophospholipase L2 (2-acylglycerophosphotidate, n-C14:0) (EC 3.1.1.5), encoded by QXZ20043.1.
- Glycerophosphoserine + H2O ⇌ L-Serine + H+ + Glycerol-3-phosphate in the cytosol. Glycerophosphodiester phosphodiesterase (Glycerophosphoserine) (EC 3.1.4.46), encoded by QXZ20156.1.
- CDP-1,2-diisohexadecanoylglycerol + L-Serine → Diisohexadecanoylphosphatidylserine + CMP + 2 H+ in the cytosol. isohexadecanoyl-CDPdiacylglycerol-serine O-phosphatidyltransferase (EC 2.7.8.8), encoded by QXZ20883.1.
- 2 H+ + Diisohexadecanoylphosphatidylserine → Diisohexadecanoylphosphatidylethanolamine + CO2 in the cytosol. isohexadecanoyl-phosphatidylserine decarboxylase (EC 4.1.1.65), encoded by QXZ19532.1.
- CDP-1,2-diisotetradecanoylglycerol + L-Serine → Diisotetradecanoylphosphatidylserine + CMP + 2 H+ in the cytosol. isotetradecanoyl-CDPdiacylglycerol-serine O-phosphatidyltransferase (EC 2.7.8.8), encoded by QXZ20883.1.